Pathway: Pyruvate metabolism - Vibrio vulnificus MO6-24/O
KEGG pathway vvm00620
Organism: Vibrio vulnificus MO6-24/O (Prokaryotes > Bacteria > other Gammaproteobacteria > Vibrio)
Projected from a reference pathway through KEGG orthologs, so not all of it need apply to this organism.
Only part of this genome's gene assignments is listed here.
Class: Metabolism > Carbohydrate metabolism

Pyruvate oxidation, pyruvate => acetyl-CoA (module M00307, complete in this genome):
(1) Pyruvate + Thiamin diphosphate => 2-(alpha-Hydroxyethyl)thiamine diphosphate. Pyruvate + Thiamin diphosphate <=> 2-(alpha-Hydroxyethyl)thiamine diphosphate + CO2 (R00014, EC 1.2.4.1). Catalysed by pyruvate dehydrogenase E1 component: VVMO6_00532.
(2) 2-(alpha-Hydroxyethyl)thiamine diphosphate + Enzyme N6-(lipoyl)lysine <=> [Dihydrolipoyllysine-residue acetyltransferase] S-acetyldihydrolipoyllysine + Thiamin diphosphate (R03270, EC 1.2.4.1). Catalysed by pyruvate dehydrogenase E1 component: VVMO6_00532.
(3) [Dihydrolipoyllysine-residue acetyltransferase] S-acetyldihydrolipoyllysine <=> Acetyl-CoA + Enzyme N6-(dihydrolipoyl)lysine. Acetyl-CoA + Enzyme N6-(dihydrolipoyl)lysine <=> CoA + [Dihydrolipoyllysine-residue acetyltransferase] S-acetyldihydrolipoyllysine (R02569, EC 2.3.1.12). Catalysed by pyruvate dehydrogenase E2 component (dihydrolipoyllysine-residue acetyltransferase): VVMO6_00533.
  Alternative to steps 1-3: Pyruvate => Acetyl-CoA. Pyruvate + CoA + NAD+ <=> Acetyl-CoA + CO2 + NADH + H+ (R00209, EC 1.2.1.104). Catalysed by pyruvate dehydrogenase E1 component: VVMO6_00532; dihydrolipoyl dehydrogenase: VVMO6_00534; pyruvate dehydrogenase E2 component (dihydrolipoyllysine-residue acetyltransferase): VVMO6_00533.
(4) Enzyme N6-(dihydrolipoyl)lysine <=> Enzyme N6-(lipoyl)lysine. Enzyme N6-(dihydrolipoyl)lysine + NAD+ <=> Enzyme N6-(lipoyl)lysine + NADH + H+ (R07618, EC 1.8.1.4). Catalysed by dihydrolipoyl dehydrogenase: VVMO6_00534.

Phosphate acetyltransferase-acetate kinase pathway, acetyl-CoA => acetate (module M00579, complete in this genome):
(1) Acetyl-CoA <=> Acetyl phosphate. Acetyl-CoA + Orthophosphate <=> CoA + Acetyl phosphate (R00230, EC 2.3.1.8). Catalysed by phosphate acetyltransferase: VVMO6_01095.
(2) Acetyl phosphate <=> Acetate. ATP + Acetate <=> ADP + Acetyl phosphate (R00315, EC 2.7.2.1). Catalysed by acetate kinase: VVMO6_01096, VVMO6_03645.

CAM (Crassulacean acid metabolism), dark (module M00168, complete in this genome):
(1) Phosphoenolpyruvate + CO2 => Oxaloacetate. Orthophosphate + Oxaloacetate <=> H2O + Phosphoenolpyruvate + CO2 (R00345, EC 4.1.1.31). Catalysed by phosphoenolpyruvate carboxylase: VVMO6_00310.
(2) Oxaloacetate <=> (S)-Malate. (S)-Malate + NAD+ <=> Oxaloacetate + NADH + H+ (R00342, EC 1.1.1.37). Catalysed by malate dehydrogenase: VVMO6_02669.

Further reactions:
  (S)-Malate <=> Pyruvate + CO2. (S)-Malate + NADP+ <=> Pyruvate + CO2 + NADPH + H+ (R00216, EC 1.1.1.40). Catalysed by malate dehydrogenase (oxaloacetate-decarboxylating)(NADP+): VVMO6_00303.
  Pyruvate <=> Phosphoenolpyruvate. ATP + Pyruvate + H2O <=> AMP + Phosphoenolpyruvate + Orthophosphate (R00199, EC 2.7.9.2). Catalysed by pyruvate, water dikinase: VVMO6_03459.
  Phosphoenolpyruvate => Pyruvate. ATP + Pyruvate <=> ADP + Phosphoenolpyruvate (R00200, EC 2.7.1.40). Catalysed by pyruvate kinase: VVMO6_01929, VVMO6_02638, VVMO6_03706.
  Acetyl-CoA + Formate <=> Pyruvate. Acetyl-CoA + Formate <=> CoA + Pyruvate (R00212, EC 2.3.1.54). Catalysed by formate C-acetyltransferase: VVMO6_00971.
  Acetate <=> Acetyl adenylate. ATP + Acetate <=> Diphosphate + Acetyl adenylate (R00316, EC 6.2.1.1). Catalysed by acetyl-CoA synthetase: VVMO6_00187.
  Acetyl adenylate <=> Acetyl-CoA. Acetyl adenylate + CoA <=> AMP + Acetyl-CoA (R00236, EC 6.2.1.1). Catalysed by acetyl-CoA synthetase: VVMO6_00187.
  Acetyl-CoA => Acetoacetyl-CoA. 2 Acetyl-CoA <=> CoA + Acetoacetyl-CoA (R00238, EC 2.3.1.9). Catalysed by acetyl-CoA C-acetyltransferase: VVMO6_03959, VVMO6_04114.
  Acetyl-CoA => (S)-Malate. (S)-Malate + CoA <=> Acetyl-CoA + H2O + Glyoxylate (R00472, EC 2.3.3.9). Catalysed by malate synthase: VVMO6_02453, VVMO6_03414.
  (S)-Malate <=> Pyruvate. (S)-Malate + NAD+ <=> Pyruvate + CO2 + NADH + H+ (R00214, EC 1.1.1.38). Catalysed by malate dehydrogenase (oxaloacetate-decarboxylating): VVMO6_01754.
  Acetyl-CoA => Malonyl-CoA. ATP + Acetyl-CoA + HCO3- <=> ADP + Orthophosphate + Malonyl-CoA (R00742, EC 6.4.1.2). Catalysed by acetyl-CoA carboxylase, biotin carboxylase subunit: VVMO6_00184; acetyl-CoA carboxylase carboxyl transferase subunit alpha: VVMO6_00762; acetyl-CoA carboxylase carboxyl transferase subunit beta: VVMO6_00875, VVMO6_04537; acetyl-CoA carboxylase biotin carboxyl carrier protein: VVMO6_00185.
  Acetyl-CoA => alpha-Isopropylmalate. alpha-Isopropylmalate + CoA <=> Acetyl-CoA + 3-Methyl-2-oxobutanoic acid + H2O (R01213, EC 2.3.3.13). Catalysed by 2-isopropylmalate synthase: VVMO6_02650.
  (R)-Lactate => Pyruvate. (R)-Lactate + Acceptor <=> Pyruvate + Reduced acceptor (R00297, EC 1.1.99.6). Catalysed by D-lactate dehydrogenase: VVMO6_04170.
  (R)-Lactate <=> Pyruvate. (R)-Lactate + NAD+ <=> Pyruvate + NADH + H+ (R00704, EC 1.1.1.28). Catalysed by D-lactate dehydrogenase: VVMO6_01074.
  Oxaloacetate <=> Phosphoenolpyruvate. ATP + Oxaloacetate <=> ADP + Phosphoenolpyruvate + CO2 (R00341, EC 4.1.1.49). Catalysed by phosphoenolpyruvate carboxykinase (ATP): VVMO6_02875.
  Phosphoenolpyruvate => Pyruvate. Nucleoside triphosphate + Pyruvate <=> NDP + Phosphoenolpyruvate (R02320, EC 2.7.1.40). Catalysed by pyruvate kinase: VVMO6_01929, VVMO6_02638, VVMO6_03706.
  Oxaloacetate => Pyruvate. Oxaloacetate + 2 Sodium cation <=> Pyruvate + CO2 + 2 Sodium cation (R12212, EC 7.2.4.2). Catalysed by oxaloacetate decarboxylase (Na+ extruding) subunit alpha: VVMO6_00506; oxaloacetate decarboxylase (Na+ extruding) subunit gamma: VVMO6_00505; carboxybiotin decarboxylase: VVMO6_00507.
  (S)-Malate <=> Fumarate. (S)-Malate <=> Fumarate + H2O (R01082, EC 4.2.1.2). Catalysed by fumarate hydratase, class I: VVMO6_01140.
  Fumarate => Succinate. Quinone + Succinate <=> Hydroquinone + Fumarate (R02164, EC 1.3.5.1). Catalysed by succinate dehydrogenase flavoprotein subunit: VVMO6_00219; succinate dehydrogenase iron-sulfur subunit: VVMO6_00218; succinate dehydrogenase subunit C: VVMO6_00217; succinate dehydrogenase subunit D: VVMO6_00216.
  (S)-Lactate <=> Pyruvate. (S)-Lactate + NAD+ <=> Pyruvate + NADH + H+ (R00703, EC 1.1.1.27). Catalysed by L-lactate dehydrogenase: VVMO6_03234.
  Acetaldehyde <=> Acetyl-CoA. Acetaldehyde + CoA + NAD+ <=> Acetyl-CoA + NADH + H+ (R00228, EC 1.2.1.10). Catalysed by acetaldehyde dehydrogenase / alcohol dehydrogenase: VVMO6_02043.
  Acetaldehyde <=> Acetate. Acetaldehyde + NADP+ + H2O <=> Acetate + NADPH + H+ (R00711, EC 1.2.1.-). Catalysed by aldehyde dehydrogenase: VVMO6_04237.
  Ethanol <=> Acetaldehyde. Ethanol + NAD+ <=> Acetaldehyde + NADH + H+ (R00754, EC 1.1.1.1). Catalysed by S-(hydroxymethyl)glutathione dehydrogenase / alcohol dehydrogenase: VVMO6_02378; acetaldehyde dehydrogenase / alcohol dehydrogenase: VVMO6_02043; alcohol dehydrogenase: VVMO6_03472.
  (R)-S-Lactoylglutathione => (R)-Lactate. (R)-S-Lactoylglutathione + H2O <=> Glutathione + (R)-Lactate (R01736, EC 3.1.2.6). Catalysed by hydroxyacylglutathione hydrolase: VVMO6_00769, VVMO6_01901.
  (R)-S-Lactoylglutathione <=> Methylglyoxal. (R)-S-Lactoylglutathione <=> Glutathione + Methylglyoxal (R02530, EC 4.4.1.5). Catalysed by lactoylglutathione lyase: VVMO6_00897, VVMO6_02033.

Modules complete in this genome:
  Phosphate acetyltransferase-acetate kinase pathway, acetyl-CoA => acetate (M00579)
  CAM (Crassulacean acid metabolism), dark (M00168)
  Pyruvate oxidation, pyruvate => acetyl-CoA (M00307)
